Fluorobenzoate degradation in Chamaesiphon minutus PCC 6605
Subsystem of Path2Models BMID000000142669, a genome-scale metabolic model of Chamaesiphon minutus PCC 6605. It holds 3 reactions and 5 genes.
The model assigns no subsystems; reactions are grouped by the KEGG pathway of their KEGG reaction, so a group may be only a fragment of its pathway. Arrows are two-way because the pipeline did not curate directions.

1. 4-fluoromuconolactone lactonohydrolase, EC 3.1.1.45
   H2O + 4-Fluoromuconolactone <=> 2 H(+) + maleylacetate + fluoride  (intracellular)
   Genes: Cha6605_0190 or Cha6605_1546 or Cha6605_3457

2. 5-fluoromuconolactone lactonohydrolase, EC 3.1.1.45
   H2O + 5-Fluoromuconolactone <=> 2 H(+) + maleylacetate + fluoride  (intracellular)
   Genes: Cha6605_0190 or Cha6605_1546 or Cha6605_3457

3. 3,5-dibromo-4-hydroxybenzamide hydro-lyase (nitrile-forming), EC 4.2.1.84
   H2O + 3,5-dibromo-4-oxidobenzonitrile(1-) <=> 3,5-Dibromo-4-hydroxybenzamide  (intracellular)
   Genes: Cha6605_2558 or Cha6605_2559